Pathway: Degradation of aromatic compounds - Mycobacterium sp. EPa45
KEGG pathway mye01220
Organism: Mycobacterium sp. EPa45 (Prokaryotes > Bacteria > Actinomycetota > Mycobacterium)
Projected from a reference pathway through KEGG orthologs, so not all of it need apply to this organism.
Class: Pathway map

## Trans-cinnamate degradation, trans-cinnamate => acetyl-CoA (module M00545, complete in this genome)
1. trans-Cinnamate => cis-3-(3-Carboxyethenyl)-3,5-cyclohexadiene-1,2-diol. trans-Cinnamate + Oxygen + NADH + H+ <=> cis-3-(3-Carboxyethenyl)-3,5-cyclohexadiene-1,2-diol + NAD+ (R06783, EC 1.14.12.19). Catalysed by 3-phenylpropionate/trans-cinnamate dioxygenase ferredoxin reductase component: AB431_15765.
2. cis-3-(3-Carboxyethenyl)-3,5-cyclohexadiene-1,2-diol => trans-2,3-Dihydroxycinnamate. Reaction R06785. No gene is listed for this step.
3. From the substrate of step 1: trans-Cinnamate => trans-3-Hydroxycinnamate. Reaction R06781. No gene is listed for this step.
4. trans-3-Hydroxycinnamate => trans-2,3-Dihydroxycinnamate. trans-3-Hydroxycinnamate + Oxygen + NADH + H+ <=> trans-2,3-Dihydroxycinnamate + H2O + NAD+ (R06787, EC 1.14.13.127). Catalysed by 3-(3-hydroxy-phenyl)propionate hydroxylase: AB431_09625, AB431_09650, AB431_21460.
5. trans-2,3-Dihydroxycinnamate => 2-Hydroxy-6-ketononatrienedioate. trans-2,3-Dihydroxycinnamate + Oxygen <=> 2-Hydroxy-6-ketononatrienedioate (R06788, EC 1.13.11.16). Catalysed by 2,3-dihydroxyphenylpropionate 1,2-dioxygenase: mhpB (AB431_21455).
6. 2-Hydroxy-6-ketononatrienedioate => 2-Hydroxy-2,4-pentadienoate. 2-Hydroxy-6-ketononatrienedioate + H2O <=> 2-Hydroxy-2,4-pentadienoate + Fumarate (R06789, EC 3.7.1.14). Catalysed by 2-hydroxy-6-oxonona-2,4-dienedioate hydrolase: AB431_00635, AB431_15420, AB431_21465, AB431_21710.
7. 2-Hydroxy-2,4-pentadienoate => 4-Hydroxy-2-oxopentanoate. 2-Hydroxy-2,4-pentadienoate + H2O <=> 4-Hydroxy-2-oxopentanoate (R02601, EC 4.2.1.80). Catalysed by 2-keto-4-pentenoate hydratase: AB431_26365.
8. 4-Hydroxy-2-oxopentanoate => Acetaldehyde. Acetaldehyde + Pyruvate <=> 4-Hydroxy-2-oxopentanoate (R00750, EC 4.1.3.39). Catalysed by 4-hydroxy 2-oxovalerate aldolase: AB431_26355.
9. Acetaldehyde => Acetyl-CoA. Acetaldehyde + CoA + NAD+ <=> Acetyl-CoA + NADH + H+ (R00228, EC 1.2.1.10). Catalysed by acetaldehyde dehydrogenase: AB431_26360.

## Phthalate degradation, phthalate => protocatechuate (module M00636, partly present)
1. Phthalate => Phthalate 3,4-cis-dihydrodiol. Phthalate + Oxygen + NADH + H+ <=> Phthalate 3,4-cis-dihydrodiol + NAD+ (R09227, EC 1.14.12.-). Catalysed by phthalate 3,4-dioxygenase subunit alpha: AB431_15695; phthalate 3,4-dioxygenase subunit beta: AB431_15690; phthalate 3,4-dioxygenase ferredoxin reductase component: AB431_15670.
2. Phthalate 3,4-cis-dihydrodiol => 3,4-Dihydroxyphthalate. Phthalate 3,4-cis-dihydrodiol + NAD+ <=> 3,4-Dihydroxyphthalate + NADH + H+ (R09228, EC 1.3.1.-). Catalysed by phthalate 3,4-cis-dihydrodiol dehydrogenase: AB431_15680.
3. 3,4-Dihydroxyphthalate => 3,4-Dihydroxybenzoate. Reaction R01634. No gene is listed for this step.

## Further reactions
- 2-Hydroxymuconate <=> gamma-Oxalocrotonate (R03966, EC 5.3.2.6). Catalysed by 4-oxalocrotonate tautomerase: AB431_19345.
- 2-Hydroxy-5-methyl-cis,cis-muconate <=> 2-Oxo-5-methyl-cis-muconate (R05389, EC 5.3.2.6). Catalysed by 4-oxalocrotonate tautomerase: AB431_19345.
- 2-Oxo-2,3-dihydrofuran-5-acetate => 3-Oxoadipate. 2-Oxo-2,3-dihydrofuran-5-acetate + H2O <=> 3-Oxoadipate (R02991, EC 3.1.1.24). Catalysed by 3-oxoadipate enol-lactonase / 4-carboxymuconolactone decarboxylase: AB431_15725.
- 2-Hydroxycyclohexane-1-carbonyl-CoA => 2-Oxocyclohexane-1-carbonyl-CoA. 2-Hydroxycyclohexane-1-carbonyl-CoA + NAD+ <=> 2-Oxocyclohexane-1-carbonyl-CoA + NADH + H+ (R05582, EC 1.1.1.-). Catalysed by 2-hydroxycyclohexanecarboxyl-CoA dehydrogenase: AB431_11160, AB431_16485, AB431_20895, AB431_20940, AB431_21660, AB431_24485.
- cis-4,5-Dihydroxycyclohexa-1(6),2-diene-1,2-dicarboxylate => 4,5-Dihydroxyphthalate. cis-4,5-Dihydroxycyclohexa-1(6),2-diene-1,2-dicarboxylate + NAD+ <=> 4,5-Dihydroxyphthalate + NADH + H+ (R05275, EC 1.3.1.64). Catalysed by phthalate 4,5-cis-dihydrodiol dehydrogenase: AB431_15435.
- Succinate + 2-Hydroxy-2,4-pentadienoate => 2-Hydroxy-6-oxonona-2,4-diene-1,9-dioate. 2-Hydroxy-2,4-pentadienoate + Succinate <=> 2-Hydroxy-6-oxonona-2,4-diene-1,9-dioate + H2O (R02603, EC 3.7.1.14). Catalysed by 2-hydroxy-6-oxonona-2,4-dienedioate hydrolase: AB431_00635, AB431_15420, AB431_21465, AB431_21710.
- 3,4-Dihydroxybenzoate => 3-Carboxy-cis,cis-muconate. 3,4-Dihydroxybenzoate + Oxygen <=> 3-Carboxy-cis,cis-muconate (R01631, EC 1.13.11.3). Catalysed by protocatechuate 3,4-dioxygenase, alpha subunit: AB431_15585, AB431_15735; protocatechuate 3,4-dioxygenase, beta subunit: AB431_15740.
- 3-Carboxy-cis,cis-muconate => 2-Carboxy-2,5-dihydro-5-oxofuran-2-acetate. 2-Carboxy-2,5-dihydro-5-oxofuran-2-acetate <=> 3-Carboxy-cis,cis-muconate (R03307, EC 5.5.1.2). Catalysed by 3-carboxy-cis,cis-muconate cycloisomerase: AB431_15730.
- 2-Carboxy-2,5-dihydro-5-oxofuran-2-acetate => 2-Oxo-2,3-dihydrofuran-5-acetate. 2-Carboxy-2,5-dihydro-5-oxofuran-2-acetate <=> 2-Oxo-2,3-dihydrofuran-5-acetate + CO2 (R03470, EC 4.1.1.44). Catalysed by 4-carboxymuconolactone decarboxylase: AB431_08850, AB431_12575, AB431_21795, AB431_25945, AB431_26935; 3-oxoadipate enol-lactonase / 4-carboxymuconolactone decarboxylase: AB431_15725.
- Cyclohexanone => epsilon-Caprolactone. Cyclohexanone + Oxygen + NADPH + H+ <=> epsilon-Caprolactone + NADP+ + H2O (R02231, EC 1.14.13.22). Catalysed by cyclohexanone monooxygenase: AB431_17350, AB431_22905.
- epsilon-Caprolactone => 6-Hydroxyhexanoic acid. epsilon-Caprolactone + H2O <=> 6-Hydroxyhexanoic acid (R03751, EC 3.1.1.17, 3.1.1.83). Catalysed by gluconolactonase: AB431_25670; epsilon-lactone hydrolase: AB431_01195.
- 3,4-Dihydroxy-9,10-secoandrosta-1,3,5(10)-triene-9,17-dione => 3-Hydroxy-5,9,17-trioxo-4,5:9,10-disecoandrosta-1(10),2-dien-4-oate. 3,4-Dihydroxy-9,10-secoandrosta-1,3,5(10)-triene-9,17-dione + Oxygen <=> 3-Hydroxy-5,9,17-trioxo-4,5:9,10-disecoandrosta-1(10),2-dien-4-oate (R04597, EC 1.13.11.25). Catalysed by 3,4-dihydroxy-9,10-secoandrosta-1,3,5(10)-triene-9,17-dione 4,5-dioxygenase: AB431_15175, AB431_15235, AB431_26550.
- 3-Hydroxy-5,9,17-trioxo-4,5:9,10-disecoandrosta-1(10),2-dien-4-oate => 3-[(3aS,4S,7aS)-7a-Methyl-1,5-dioxo-octahydro-1H-inden-4-yl]propanoate. 3-Hydroxy-5,9,17-trioxo-4,5:9,10-disecoandrosta-1(10),2-dien-4-oate + H2O <=> 3-[(3aS,4S,7aS)-7a-Methyl-1,5-dioxo-octahydro-1H-inden-4-yl]propanoate + (2Z,4Z)-2-Hydroxyhexa-2,4-dienoate (R09883, EC 3.7.1.17). Catalysed by 4,5:9,10-diseco-3-hydroxy-5,9,17-trioxoandrosta-1(10),2-diene-4-oate hydrolase: AB431_09620.
- Phenanthrene => (+)-cis-3,4-Dihydrophenanthrene-3,4-diol. Phenanthrene + NADH + H+ + Oxygen <=> (+)-cis-3,4-Dihydrophenanthrene-3,4-diol + NAD+ (R05843, EC 1.13.11.-). Catalysed by PAH dioxygenase large subunit: AB431_15630; PAH dioxygenase small subunit: AB431_15635.
- (+)-cis-3,4-Dihydrophenanthrene-3,4-diol => Phenanthrene-3,4-diol. (+)-cis-3,4-Dihydrophenanthrene-3,4-diol + NAD+ <=> Phenanthrene-3,4-diol + NADH + H+ (R04151, EC 1.3.1.49). Catalysed by cis-3,4-dihydrophenanthrene-3,4-diol dehydrogenase: AB431_15785.
- Phenanthrene-3,4-diol => 2-Hydroxy-2H-benzo[h]chromene-2-carboxylate. Phenanthrene-3,4-diol + Oxygen <=> 2-Hydroxy-2H-benzo[h]chromene-2-carboxylate (R05650, EC 1.13.11.-). Catalysed by extradiol dioxygenase: AB431_15655.
- cis-4-(1'-Hydroxynaphth-2'-yl)-2-oxobut-3-enoate => 1-Hydroxy-2-naphthaldehyde. cis-4-(1'-Hydroxynaphth-2'-yl)-2-oxobut-3-enoate + H2O <=> 1-Hydroxy-2-naphthaldehyde + Pyruvate (R05648, EC 4.1.2.-). Catalysed by hydratase-aldolase: AB431_15645.
- 1-Hydroxy-2-naphthaldehyde => 1-Hydroxy-2-naphthoate. 1-Hydroxy-2-naphthaldehyde + NAD+ + H2O <=> 1-Hydroxy-2-naphthoate + NADH + H+ (R05649, EC 1.2.1.-). Catalysed by aldehyde dehydrogenase: AB431_15640.
- (4R,7R)-4-Isopropenyl-7-methyl-2-oxo-oxepanone => (3R)-6-Hydroxy-3-isopropenyl-heptanoate. (4R,7R)-4-Isopropenyl-7-methyl-2-oxo-oxepanone + H2O <=> (3R)-6-Hydroxy-3-isopropenyl-heptanoate (R06390, EC 3.1.1.83). Catalysed by epsilon-lactone hydrolase: AB431_01195.
- 3-(3-Hydroxyphenyl)propanoic acid => 3-(2,3-Dihydroxyphenyl)propanoate. 3-(3-Hydroxyphenyl)propanoic acid + Oxygen + NADH + H+ <=> 3-(2,3-Dihydroxyphenyl)propanoate + H2O + NAD+ (R06786, EC 1.14.13.127). Catalysed by 3-(3-hydroxy-phenyl)propionate hydroxylase: AB431_09625, AB431_09650, AB431_21460.
- 3-(2,3-Dihydroxyphenyl)propanoate => 2-Hydroxy-6-oxonona-2,4-diene-1,9-dioate. 3-(2,3-Dihydroxyphenyl)propanoate + Oxygen <=> 2-Hydroxy-6-oxonona-2,4-diene-1,9-dioate (R04376, EC 1.13.11.16). Catalysed by 2,3-dihydroxyphenylpropionate 1,2-dioxygenase: mhpB.
- Phenylpropanoate => cis-3-(Carboxy-ethyl)-3,5-cyclo-hexadiene-1,2-diol. Phenylpropanoate + Oxygen + NADH + H+ <=> cis-3-(Carboxy-ethyl)-3,5-cyclo-hexadiene-1,2-diol + NAD+ (R06782, EC 1.14.12.19). Catalysed by 3-phenylpropionate/trans-cinnamate dioxygenase ferredoxin reductase component: AB431_15765.
- 1-Hydroxymethylnaphthalene => 1-Naphthaldehyde. 1-Hydroxymethylnaphthalene + NAD+ <=> 1-Naphthaldehyde + NADH + H+ (R06917, EC 1.1.1.1). Catalysed by S-(hydroxymethyl)glutathione dehydrogenase / alcohol dehydrogenase: AB431_25995; alcohol dehydrogenase, propanol-preferring: AB431_16870, AB431_24745.
- (2-Naphthyl)methanol => 2-Naphthaldehyde. (2-Naphthyl)methanol + NAD+ <=> 2-Naphthaldehyde + NADH + H+ (R06927, EC 1.1.1.1). Catalysed by S-(hydroxymethyl)glutathione dehydrogenase / alcohol dehydrogenase: AB431_25995; alcohol dehydrogenase, propanol-preferring: AB431_16870, AB431_24745.

## Modules complete in this genome
- Trans-cinnamate degradation, trans-cinnamate => acetyl-CoA (M00545)
